One subsystem of Generated by homology with MetaCyc database (JunGeng/Microbiota-D3), a genome-scale metabolic model of Haemophilus parainfluenzae ATCC 33392: 5 reactions and 5 genes.

1. alanine racemase, EC 5.1.1.1
   L-alanine ⇌ D-alanine  (system)
   Genes: alr [WP_005695941.1]

2. alanine aminotransferase;alanine:2-oxoglutarate aminotransferase;alanine transaminase;glutamatemdashpyruvate aminotransferase;L-alanine:2-oxoglutarate aminotransferase, EC 2.6.1.2
   2-oxoglutarate + L-alanine ⇌ L-glutamate + pyruvate  (system)
   Genes: I6H57_RS01530 [WP_032822871.1]

3. aspartate aminotransferase;aspartate transaminase, EC 2.6.1.1
   2-oxoglutarate + L-aspartate ⇌ L-glutamate + oxaloacetate  (system)
   Genes: I6H57_RS04155 [WP_005696142.1]

4. malate dehydrogenase;malate dehydrogenase (NAD-linked);malate dehydrogenase (NAD), EC 1.1.1.37
   (S)-malate + NAD+ ⇌ NADH + oxaloacetate + H+  (system)
   Genes: mdh [WP_005695814.1]

5. pyruvate kinase, EC 2.7.1.40
   ADP + phosphoenolpyruvate + H+ → ATP + pyruvate  (system)
   Genes: pyk [WP_032822712.1]

Subsystem: anaerobic energy metabolism (invertebrates, cytosol)